One subsystem of Lactobacillus kefiranofaciens strain ATCC 43761 (Tjmoutinho/Lactobacillus), a genome-scale metabolic model of Lactobacillus kefiranofaciens: 7 reactions and 1 gene.
The model file names no subsystems; reactions are grouped by the subsystem or pathway that their identifiers have in BiGG, VMH, KEGG or MetaCyc, so a group may be only a fragment of its pathway.

reaction | equation | compartment | EC | gene rule | PMID
L-Tyrosine:2-oxoglutarate aminotransferase | 2-Oxoglutarate + L-Tyrosine <-> L-Glutamate + p-hydroxyphenylpyruvate | cytosol | 2.6.1.1, 2.6.1.5, 2.6.1.57 | 267818_._5_._peg_._740 | -
rxn03397_c | S-Adenosyl-L-methionine + 2-Octaprenyl-6-methoxy-1,4-benzoquinone -> S-Adenosyl-homocysteine + H+ + 2-Octaprenyl-3-methyl-6-methoxy-1,4-benzoquinone | cytosol | 2.1.1.201 | - | -
2-Octaprenyl-3-methyl-6-methoxy-1,4-benzoquinone ,NADPH2:oxygen oxidoreductase | NADPH + O2 + H+ + 2-Octaprenyl-3-methyl-6-methoxy-1,4-benzoquinone -> H2O + NADP + 2-Octaprenyl-3-methyl-5-hydroxy-6-methoxy-1,4-benzoquinone | cytosol | 1.14.13.- | - | -
3-demethylubiquinone-9 3-o-methyltransferase | S-Adenosyl-L-methionine + 2-Octaprenyl-3-methyl-5-hydroxy-6-methoxy-1,4-benzoquinone -> S-Adenosyl-homocysteine + H+ + Ubiquinone-8 | cytosol | 2.1.1.64 | - | -
all-trans-octaprenyl-diphosphate:4-hydroxybenzoate 3-octaprenyltransferase | 4-Hydroxybenzoate + Farnesylfarnesylgeraniol -> PPi + H+ + 3-Octaprenyl-4-hydroxybenzoate | cytosol | 2.5.1.-, 2.5.1.39 | - | -
3-octaprenyl-4-hydroxybenzoate carboxy-lyase | H+ + 3-Octaprenyl-4-hydroxybenzoate -> CO2 + 2-Octaprenylphenol | cytosol | 4.1.1.- | - | -
S-adenosyl-L-methionine:3-(all-trans-octaprenyl)benzene-1,2-diol 2-O-methyltransferase | S-Adenosyl-L-methionine + 2-Octaprenyl-6-hydroxyphenol -> S-Adenosyl-homocysteine + H+ + 2-Octaprenyl-6-methoxyphenol | cytosol | 2.1.1.222 | - | -

Subsystem: Ubiquinone and other terpenoid-quinone biosynthesis